Cardiolipin Biosynthesis CL(10:0/21:0/24:0/24:0) (SMP0179069)

Organism: Homo sapiens
Category: Metabolite Pathway / Metabolic

Description
Cardiolipin (CL) is an important component of the inner mitochondrial membrane where it constitutes about 20% of the total lipid composition. It is essential for the optimal function of numerous enzymes that are involved in mitochondrial energy metabolism (Wikipedia). Cardiolipin biosynthesis occurs mainly in the mitochondria, but there also exists an alternative synthesis route for CDP-diacylglycerol that takes place in the endoplasmic reticulum. This second route may supplement this pathway. All membrane-localized enzymes are coloured dark green in the image. First, dihydroxyacetone phosphate (or glycerone phosphate) from glycolysis is used by the cytosolic enzyme glycerol-3-phosphate dehydrogenase [NAD(+)] to synthesize sn-glycerol 3-phosphate. Second, the mitochondrial outer membrane enzyme glycerol-3-phosphate acyltransferase esterifies an acyl-group to the sn-1 position of sn-glycerol 3-phosphate to form 1-acyl-sn-glycerol 3-phosphate (lysophosphatidic acid or LPA). Third, the enzyme 1-acyl-sn-glycerol-3-phosphate acyltransferase converts LPA into phosphatidic acid (PA or 1,2-diacyl-sn-glycerol 3-phosphate) by esterifying an acyl-group to the sn-2 position of the glycerol backbone. PA is then transferred to the inner mitochondrial membrane to continue cardiolipin synthesis. Fourth, magnesium-dependent phosphatidate cytidylyltransferase catalyzes the conversion of PA into CDP-diacylglycerol. Fifth, CDP-diacylglycerol--glycerol-3-phosphate 3-phosphatidyltransferase synthesizes phosphatidylglycerophosphate (PGP). Sixth, phosphatidylglycerophosphatase and protein-tyrosine phosphatase dephosphorylates PGP to form phosphatidylglycerol (PG). Last, cardiolipin synthase catalyzes the synthesis of cardiolipin by transferring a phosphatidyl group from a second CDP-diacylglycerol to PG. It requires a divalent metal cation cofactor.

Reactions among these elements
1. Dihydroxyacetone phosphate + NADH => Glycerol 3-phosphate + NAD; catalysed by Glycerol-3-phosphate dehydrogenase [NAD(+)], cytoplasmic (GPD1)
2. Decanoyl-CoA + Glycerol 3-phosphate => Coenzyme A + LysoPA(10:0/0:0); catalysed by Glycerol-3-phosphate acyltransferase (GPAM), glycerol-3-phosphate acyltransferase
3. LysoPA(10:0/0:0) + Heneicosanoyl-CoA => Coenzyme A + PA(10:0/21:0); catalysed by 1-Acyl-sn-glycerol-3-phosphate acyltransferase epsilon

Proteins
Glycerol-3-phosphate dehydrogenase [NAD(+)], cytoplasmic (GPD1, P21695); 1-Acyl-sn-glycerol-3-phosphate acyltransferase epsilon (AGPAT5, Q9NUQ2); Phosphatidate cytidylyltransferase 2 (CDS2, O95674); CDP-diacylglycerol--glycerol-3-phosphate 3-phosphatidyltransferase, mitochondrial (PGS1, Q32NB8); Phosphatidylglycerophosphatase and protein-tyrosine phosphatase 1 (PTPMT1, Q8WUK0); Cardiolipin synthase (CRLS1, Q9UJA2); Glycerol-3-phosphate acyltransferase

Genes in the diagram
GPAM

Metabolites
CDP-DG(24:0/24:0); Coenzyme A; Cytidine monophosphate; Cytidine triphosphate; Decanoyl-CoA; Dihydroxyacetone phosphate; Glycerol 3-phosphate; Heneicosanoyl-CoA; Hydrogen Ion; LysoPA(10:0/0:0); NAD; NADH; PA(10:0/21:0); PG(16:0/16:0); Phosphate; Pyrophosphate; Water

References
PMID 16678169, PMID 21173190, PMID 22409430, PMID 18238778, PMID 24549054, PMID 7772607, PMID 14702039, PMID 17974005